One subsystem of Bifidobacterium longum longum CCUG 52486 (cgj-tang/MAMBO_MCMC_run), a genome-scale metabolic model of Bifidobacterium longum: 10 reactions and 12 genes.
The model file names no subsystems; reactions are grouped by the subsystem or pathway that their identifiers have in BiGG, VMH, KEGG or MetaCyc, so a group may be only a fragment of its pathway.

1. aldehyde dehydrogenase (aminoacetaldehyde, nad[c]), EC 1.2.1.3
   Aminoacetaldehyde + H2O + NAD+ <-> Glycine + 2 H+ + NADH  (cytosol)
   Genes: 0000000.0.peg.111 [g10]

2. acetate kinase, EC 2.7.2.1
   acetate + ATP <-> Acetyl phosphate + ADP  (cytosol)
   Genes: 0000000.0.peg.979 [g19]

3. phosphotransacetylase, EC 2.3.1.8
   Acetyl-CoA + phosphate <-> Acetyl phosphate + CoA  (cytosol)
   Genes: 0000000.0.peg.980 [g373]

4. 2-Oxogluterate synthase, EC 1.2.4.2, 1.8.1.4, 2.3.1.61
   CO2 + NADH + Succinyl-CoA -> 2-Oxoglutarate + CoA + NAD+  (cytosol)
   Genes: 537937.5.peg.58 [g52]

5. alcohol dehydrogenase (ethanol), EC 1.1.1.1
   ethanol + NAD+ <-> acetaldehyde + H+ + NADH  (cytosol)
   Genes: 0000000.0.peg.1803 [g12]

6. acetaldehyde dehydrogenase (acetylating), EC 1.2.1.10
   acetaldehyde + CoA + NAD+ <-> Acetyl-CoA + H+ + NADH  (cytosol)
   Genes: 0000000.0.peg.1803 [g12]

7. Acetyl-CoA:carbon-dioxide ligase (ADP-forming), EC 6.4.1.2
   Acetyl-CoA + Carboxybiotin-carboxyl-carrier protein -> Holocarboxylase (biotin covalent bound to Lys residue of apoC) + Malonyl-CoA  (cytosol)
   Genes: 0000000.0.peg.1757 [g13]

8. L-Lactate dehydrogenase, reversible, EC 1.1.2.3
   2 Ferricytochrome c + (S)-lactate <-> 2 Ferrocytochrome C + 2 H+ + pyruvate  (cytosol)
   Genes: 0000000.0.peg.1352 [g281] or 0000000.0.peg.1584 [g282]

9. pyruvate formate lyase, EC 2.3.1.54
   CoA + pyruvate -> Acetyl-CoA + Formate  (cytosol)
   Genes: 0000000.0.peg.1001 [g319] and 0000000.0.peg.1002 [g331]

10. phosphoenolpyruvate carboxylase, reversible, EC 4.1.1.31
   H+ + Oxaloacetate + phosphate <-> CO2 + H2O + Phosphoenolpyruvate  (cytosol)
   Genes: 0000000.0.peg.595 [g355] and 0000000.0.peg.596 [g356]

Subsystem: Pyruvate metabolism